humanGEM (SysBioChalmers/EnzymeConstrained_humanModels): Inositol phosphate metabolism
Organism: Homo sapiens
94 reactions and 117 genes.

1. HMR_7654, EC 2.7.4.21
   5-pp-inspP5 + H2O -> H+ + myo-inositol-hexakisphosphate + Pi  (nucleus)
   Genes: IP6K2 or PPIP5K2 or IP6K3 or PPIP5K1 or IP6K1

2. HMR_8800, EC 2.7.1.151
   1D-myo-inositol-1,3,4,6-tetrakisphosphate + ATP -> 1D-myo-inositol-1,3,4,5,6-pentakisphosphate + ADP + H+  (nucleus)
   Genes: IPMK

3. HMR_8836, EC 2.7.4.21
   1D-myo-inositol-bisdiphosphate-tetrakisphosphate + 2 H2O -> 1D-myo-inositol-1,3,4,5,6-pentakisphosphate + Pi + PPi  (nucleus)
   Genes: IP6K2 or PPIP5K2 or IP6K3 or PPIP5K1 or IP6K1

4. Phosphatidylinositol 4-Phosphate 3-Kinase, Endoplasmic Reticulum (PI4P3Ker), EC 2.7.1.68
   ATP + 1-phosphatidyl-1D-myo-inositol-4-phosphate -> ADP + H+ + 1-phosphatidyl-1D-myo-inositol-3,4-bisphosphate  (endoplasmic reticulum)
   Genes: PIK3C2B
   Evidence: PMID 9830063

5. Diphosphoinositol-1, 3, 4, 6-Tetrakisphosphate Diphosphohydrolase, Nucleus (PMI1346PHn)
   1D-myo-inositol-bisdiphosphate-tetrakisphosphate + H2O -> 1D-myo-inositol-1,3,4,5,6-pentakisphosphate + H+ + Pi  (nucleus)
   Genes: IP6K2 or IP6K3 or IP6K1
   Evidence: PMID 11502751

6. HMR_0663, EC 3.1.4.11
   H2O + PI pool -> 1,2-diacylglycerol-LD-PI pool + inositol-1-phosphate  (cytosol)
   Genes: PLCB4 or PLCH1 or PLCD4 or PLCL1 or PLCG1 or PLCB2 or PLCE1 or PLCZ1 or PLCH2 or PLCB3 or PLCL2 or PLCD3 or ENSG00000182621 or PLCD1 or ENSG00000197943 or PLCXD2 or ENSG00000276429 or ENSG00000284017
   Evidence: PMID 11509606, 7356635

7. HMR_4308, EC 5.5.1.4
   inositol-1-phosphate -> glucose-6-phosphate  (cytosol)
   Genes: ISYNA1
   Evidence: PMID 12941308

8. HMR_6572, EC 5.5.1.4
   glucose-6-phosphate -> 1D-myo-inositol-3-phosphate  (cytosol)
   Genes: ISYNA1

9. HMR_6571, EC 3.1.3.25
   1D-myo-inositol-3-phosphate + H2O -> inositol + Pi  (cytosol)
   Genes: BPNT2 or IMPA1 or IMPA2

10. HMR_6539, EC 1.13.99.1
   inositol + O2 -> glucuronate + H+ + H2O  (cytosol)
   Genes: MIOX
   Evidence: PMID 15504367, 2226462, 6822903

11. HMR_6540, EC 3.1.3.25
   H2O + inositol-1-phosphate -> inositol + Pi  (cytosol)
   Genes: BPNT2 or IMPA1 or IMPA2
   Evidence: PMID 1319157, 2829849, 2906139, 2999094

12. HMR_6542, EC 2.7.1.137
   ATP + PI pool -> 1-phosphatidyl-1D-myo-inositol-3-phosphate + ADP + H+  (cytosol)
   Genes: PIK3C3

13. HMR_6543, EC 3.1.3.64
   1-phosphatidyl-1D-myo-inositol-3-phosphate + H2O -> PI pool + Pi  (cytosol)
   Genes: MTMR12 or MTM1
   Evidence: PMID 7556092

14. HMR_6546, EC 2.7.1.67
   ATP + PI pool -> 1-phosphatidyl-1D-myo-inositol-4-phosphate + ADP + H+  (cytosol)
   Genes: PI4K2B or PI4KB or PI4K2A or PI4KA or ENSG00000281028
   Evidence: PMID 7556092

15. HMR_6547, EC 3.1.3.-
   1-phosphatidyl-1D-myo-inositol-4-phosphate + H2O -> PI pool + Pi  (cytosol)
   Genes: MTMR7 or PHPT1 or MTMR1 or MTMR2 or MTMR8 or TNS2 or NT5DC3 or FIG4 or PLPPR5 or NT5C or SGPP1 or CTDSPL2 or PTPRQ or MTMR6 or DUSP11 or PTPDC1 or PLPP7 or SGPP2 or MTMR14 or INPPL1 or PMPCA or INPP5F or NT5M or PLPP6 or SACM1L or MDP1
   Evidence: PMID 7556092

16. HMR_6579, EC 2.7.1.68
   ATP + PI pool -> 1-phosphatidyl-1D-myo-inositol-5-phosphate + ADP  (cytosol)
   Genes: PIP5K1B or PIP5K1A or PIP5KL1 or PIP5K1C
   Evidence: PMID 9211928, 10231032, 11493657, 10358929

17. HMR_6554, EC 2.7.1.149
   1-phosphatidyl-1D-myo-inositol-5-phosphate + ATP -> ADP + phosphatidylinositol-4,5-bisphosphate  (cytosol)
   Genes: PIP4K2A or PIP4K2C or PIP4K2B or ENSG00000277292
   Evidence: PMID 9356448, 7567999, 11756679, 9295334, 7556092

18. HMR_6552, EC 3.1.3.36
   H2O + phosphatidylinositol-4,5-bisphosphate -> 1-phosphatidyl-1D-myo-inositol-4-phosphate + Pi  (cytosol)
   Genes: SYNJ2 or OCRL or INPP5E or SYNJ1 or INPP5B

19. HMR_6548, EC 2.7.1.154
   1-phosphatidyl-1D-myo-inositol-4-phosphate + ATP -> 1-phosphatidyl-1D-myo-inositol-3,4-bisphosphate + ADP + H+  (cytosol)
   Genes: (PIK3C2A and PIK3C2B) or PIK3C2G or PIK3R5

20. 1-Phosphatidyl-1D-Myo-Inositol-3, 4-Bisphosphate 4-Phosphohydrolase (HMR_6549), EC 3.1.3.66
   1-phosphatidyl-1D-myo-inositol-3,4-bisphosphate + H2O -> 1-phosphatidyl-1D-myo-inositol-3-phosphate + Pi  (cytosol)
   Genes: INPP4A or INPP4B

21. HMR_6544, EC 2.7.1.150
   1-phosphatidyl-1D-myo-inositol-3-phosphate + ATP -> 1-phosphatidyl-myo-inositol-3,5-bisphosphate + ADP  (cytosol)
   Genes: PIKFYVE
   Evidence: PMID 9211928, 10231032, 11493657, 10358929

22. HMR 6545 (HMR_6545), EC 3.1.3.-
   1-phosphatidyl-myo-inositol-3,5-bisphosphate + H2O -> 1-phosphatidyl-1D-myo-inositol-3-phosphate + Pi  (cytosol)
   Genes: MTMR7 or PHPT1 or MTMR1 or MTMR2 or MTMR8 or TNS2 or NT5DC3 or FIG4 or PLPPR5 or NT5C or SGPP1 or CTDSPL2 or PTPRQ or MTMR6 or DUSP11 or PTPDC1 or PLPP7 or SGPP2 or MTMR14 or INPPL1 or PMPCA or INPP5F or ASB12 or NT5M or PLPP6 or SACM1L or MDP1 or ENSG00000285200 or ENSG00000285281

23. HMR_8813, EC 2.7.1.68
   1-phosphatidyl-1D-myo-inositol-3-phosphate + ATP -> 1-phosphatidyl-1D-myo-inositol-3,4-bisphosphate + ADP + H+  (cytosol)
   Genes: PIP5K1B or PIP5K1A or PIP5KL1 or PIP5K1C

24. Phosphatidylinositol-3, 4, 5-Trisphosphate 3-Phosphatase (HMR_6550), EC 3.1.3.67
   1-phosphatidyl-1D-myo-inositol-3,4-bisphosphate + H2O -> 1-phosphatidyl-1D-myo-inositol-4-phosphate + Pi  (cytosol)
   Genes: TPTE2 or PTEN or ENSG00000284792

25. HMR_6551, EC 2.7.1.68
   1-phosphatidyl-1D-myo-inositol-4-phosphate + ATP -> ADP + H+ + phosphatidylinositol-4,5-bisphosphate  (cytosol)
   Genes: PIP5K1B or PIP5K1A or PIP5KL1 or PIP5K1C

26. HMR_6553, EC 3.1.3.78
   H2O + phosphatidylinositol-4,5-bisphosphate -> 1-phosphatidyl-1D-myo-inositol-5-phosphate + Pi  (cytosol)
   Genes: PIP4P2 or PIP4P1

27. Phosphatidylinositol-3, 4, 5-Trisphosphate 3-Phosphatase (HMR_6583), EC 3.1.3.67
   1-phosphatidyl-1D-myo-inositol-5-phosphate + H2O -> PI pool + Pi  (cytosol)
   Genes: TPTE2 or PTEN or ENSG00000284792
   Evidence: PMID 7556092, 9367831

28. HMR_8832, EC 3.1.4.11
   H2O + PI pool -> 1,2-diacylglycerol-LD-TAG pool + H+ + inositol-1-phosphate  (cytosol)
   Genes: PLCB4 or PLCH1 or PLCD4 or PLCL1 or PLCG1 or PLCB2 or PLCE1 or PLCZ1 or PLCH2 or PLCB3 or PLCL2 or PLCD3 or ENSG00000182621 or PLCD1 or ENSG00000197943 or PLCXD2

29. HMR_6587, EC 2.7.1.137
   1-phosphatidyl-1D-myo-inositol-5-phosphate + ATP -> 1-phosphatidyl-myo-inositol-3,5-bisphosphate + ADP + H+  (cytosol)
   Genes: PIK3C3
   Evidence: PMID 9211928, 9043658, 11493657, 10358929

30. HMR_8824, EC 2.7.1.137
   1-phosphatidyl-1D-myo-inositol-5-phosphate + ATP -> ADP + phosphatidylinositol-3,5-bisphosphate  (cytosol)
   Genes: PIK3C3

31. HMR_6591, EC 3.1.3.-
   H2O + phosphatidylinositol-3,5-bisphosphate -> 1-phosphatidyl-1D-myo-inositol-5-phosphate + Pi  (cytosol)
   Genes: MTMR7 or PHPT1 or MTMR1 or MTMR2 or MTMR8 or TNS2 or NT5DC3 or FIG4 or PLPPR5 or NT5C or SGPP1 or CTDSPL2 or PTPRQ or MTMR6 or DUSP11 or PTPDC1 or PLPP7 or SGPP2 or MTMR14 or INPPL1 or PMPCA or INPP5F or NT5M or PLPP6 or SACM1L or MDP1
   Evidence: PMID 7556092

32. 1-Phosphatidylinositol-4-Phosphate 5-Kinase (HMR_6595), EC 2.7.1.68
   ATP + phosphatidylinositol-3,5-bisphosphate -> ADP + H+ + phosphatidylinositol-3,4,5-trisphosphate  (cytosol)
   Genes: PIP5K1B or PIP5K1A or PIP5KL1 or PIP5K1C
   Evidence: PMID 9211928, 10231032, 11493657, 10358929

33. HMR_6556, EC 3.1.3.67
   H2O + phosphatidylinositol-3,4,5-trisphosphate -> phosphatidylinositol-4,5-bisphosphate + Pi  (cytosol)
   Genes: TPTE2 or PTEN or ENSG00000284792

34. HMR_6555, EC 2.7.1.153
   ATP + phosphatidylinositol-4,5-bisphosphate -> ADP + H+ + phosphatidylinositol-3,4,5-trisphosphate  (cytosol)
   Genes: (PIK3CA and PIK3R1) or PIK3CB or PIK3R2 or PIK3CG or PIK3R3 or HCST or PIK3R5 or PIK3CD or PIK3R6

35. HMR_6557, EC 3.1.3.-
   H2O + phosphatidylinositol-3,4,5-trisphosphate -> 1-phosphatidyl-1D-myo-inositol-3,4-bisphosphate + Pi  (cytosol)
   Genes: MTMR7 or PHPT1 or MTMR1 or MTMR2 or MTMR8 or TNS2 or NT5DC3 or FIG4 or PLPPR5 or NT5C or SGPP1 or CTDSPL2 or PTPRQ or MTMR6 or DUSP11 or PTPDC1 or PLPP7 or SGPP2 or MTMR14 or INPPL1 or PMPCA or INPP5F or ASB12 or NT5M or PLPP6 or SACM1L or MDP1 or ENSG00000285200 or ENSG00000285281
   Evidence: PMID 7556092

36. HMR_6592, EC 2.7.1.68
   1-phosphatidyl-1D-myo-inositol-3,4-bisphosphate + ATP -> ADP + H+ + phosphatidylinositol-3,4,5-trisphosphate  (cytosol)
   Genes: PIP5K1B or PIP5K1A or PIP5KL1 or PIP5K1C
   Evidence: PMID 9211928, 10231032, 11493657, 10358929

37. Phosphatidylinositol-3, 4, 5-Trisphosphate 3-Phosphatase (HMR_6558), EC 3.1.3.67
   H2O + phosphatidylinositol-3,4,5-trisphosphate -> phosphatidylinositol-3,5-bisphosphate + Pi  (cytosol)
   Genes: TPTE2 or PTEN or ENSG00000284792
   Evidence: PMID 7556092

38. HMR_6559, EC 3.1.4.11
   H2O + phosphatidylinositol-4,5-bisphosphate -> 1,2-diacylglycerol-LD-TAG pool + D-myo-inositol-1,4,5-trisphosphate + H+  (cytosol)
   Genes: PLCB4 or PLCH1 or PLCD4 or PLCL1 or PLCG1 or PLCB2 or PLCE1 or PLCZ1 or PLCH2 or PLCB3 or PLCL2 or PLCD3 or ENSG00000182621 or PLCD1 or ENSG00000197943 or PLCXD2

39. HMR_6560, EC 3.1.3.56
   D-myo-inositol-1,4,5-trisphosphate + H2O -> 1D-myo-inositol-1,4-bisphosphate + Pi  (cytosol)
   Genes: INPP5A or INPP5K or INPP5J

40. HMR_6561, EC 3.1.3.57
   1D-myo-inositol-1,4-bisphosphate + H2O -> 1D-myo-inositol-4-phosphate + Pi  (cytosol)
   Genes: INPP1

41. HMR_6562, EC 3.1.3.25
   1D-myo-inositol-4-phosphate + H2O -> inositol + Pi  (cytosol)
   Genes: BPNT2 or IMPA1 or IMPA2

42. HMR_8806
   1D-myo-inositol-1,4-bisphosphate + H2O -> inositol-1-phosphate + Pi  (cytosol)

43. HMR_6563, EC 2.7.1.127
   ATP + D-myo-inositol-1,4,5-trisphosphate -> 1D-myo-inositol-1,3,4,5-tetrakisphosphate + ADP + H+  (cytosol)
   Genes: ITPKC or ITPKA or ITPKB

44. HMR_6564, EC 3.1.3.62
   1D-myo-inositol-1,3,4,5-tetrakisphosphate + H2O -> D-myo-inositol-1,4,5-trisphosphate + Pi  (cytosol)
   Genes: MINPP1

45. HMR_6573, EC 2.7.1.151
   ATP + D-myo-inositol-1,4,5-trisphosphate -> 1D-myo-inositol-1,4,5,6-tetrakisphosphate + ADP + H+  (cytosol)
   Genes: IPMK

46. HMR_6574, EC 2.7.1.151
   1D-myo-inositol-1,4,5,6-tetrakisphosphate + ATP -> 1D-myo-inositol-1,3,4,5,6-pentakisphosphate + ADP + H+  (cytosol)
   Genes: IPMK

47. HMR_6575, EC 2.7.1.134
   1D-myo-inositol-1,3,4,5,6-pentakisphosphate + ADP + H+ <-> 1D-myo-inositol-3,4,5,6-tetrakisphosphate + ATP  (cytosol)
   Genes: ITPK1 or ENSG00000274958

48. HMR_6576, EC 2.7.1.158
   1D-myo-inositol-1,3,4,5,6-pentakisphosphate + ATP -> ADP + H+ + myo-inositol-hexakisphosphate  (cytosol)
   Genes: IPPK

49. HMR_7652, EC 2.7.4.21
   ATP + myo-inositol-hexakisphosphate -> 5-pp-inspP5 + ADP  (cytosol)
   Genes: IP6K2 or PPIP5K2 or IP6K3 or PPIP5K1 or IP6K1

50. HMR_7655, EC 3.6.1.52
   5-pp-inspP5 + H2O -> H+ + myo-inositol-hexakisphosphate + Pi  (cytosol)
   Genes: NUDT10 or NUDT4 or NUDT11 or NUDT3

51. HMR_7656, EC 2.7.4.24
   5-pp-inspP5 + ATP -> 1D-myo-inositol-bisdiphosphate-tetrakisphosphate + ADP  (cytosol)
   Genes: PPIP5K2 or PPIP5K1

52. HMR_8835, EC 2.7.4.21
   1D-myo-inositol-bisdiphosphate-tetrakisphosphate + 2 H2O -> 1D-myo-inositol-1,3,4,5,6-pentakisphosphate + Pi + PPi  (cytosol)
   Genes: IP6K2 or PPIP5K2 or IP6K3 or PPIP5K1 or IP6K1

53. Diphosphoinositol-1, 3, 4, 6-Tetrakisphosphate Diphosphohydrolase (PMI1346PH), EC 3.1.4.3
   1D-myo-inositol-bisdiphosphate-tetrakisphosphate + H2O -> 1D-myo-inositol-1,3,4,5,6-pentakisphosphate + H+ + Pi  (cytosol)
   Genes: IP6K3 or IP6K1
   Evidence: PMID 11502751

54. HMR_6565, EC 3.1.3.56, 3.1.3.86
   1D-myo-inositol-1,3,4,5-tetrakisphosphate + H2O -> 1D-myo-inositol-1,3,4-trisphosphate + Pi  (cytosol)
   Genes: INPP5A or INPP5K or INPP5D or INPP5J or ENSG00000281614

55. HMR_6566, EC 2.7.1.159
   1D-myo-inositol-1,3,4-trisphosphate + ATP -> 1D-myo-inositol-1,3,4,5-tetrakisphosphate + ADP + H+  (cytosol)
   Genes: ITPK1 or ENSG00000274958

56. HMR_6567, EC 2.7.1.159
   1D-myo-inositol-1,3,4-trisphosphate + ATP -> 1D-myo-inositol-1,3,4,6-tetrakisphosphate + ADP + H+  (cytosol)
   Genes: ITPK1 or ENSG00000274958

57. HMR_6568, EC 2.7.1.140
   1D-myo-inositol-1,3,4,6-tetrakisphosphate + ATP -> 1D-myo-inositol-1,3,4,5,6-pentakisphosphate + ADP + H+  (cytosol)
   Genes: IPMK

58. HMR_6569, EC 3.1.3.57
   1D-myo-inositol-1,3,4-trisphosphate + H2O -> 1D-myo-inositol-3,4-bisphosphate + Pi  (cytosol)
   Genes: INPP1

59. HMR_6570, EC 3.1.3.66
   1D-myo-inositol-3,4-bisphosphate + H2O -> 1D-myo-inositol-3-phosphate + Pi  (cytosol)
   Genes: INPP4A or INPP4B

60. HMR_8801
   1D-myo-inositol-1,3,4-trisphosphate + H2O -> inositol-1,3-bisphosphate + Pi  (cytosol)

61. HMR_8802
   H2O + inositol-1,3-bisphosphate -> inositol-1-phosphate + Pi  (cytosol)
   Genes: MTM1

62. HMR_8822, EC 3.1.4.11
   1-phosphatidyl-1D-myo-inositol-4-phosphate + H2O -> 1,2-diacylglycerol-LD-TAG pool + 1D-myo-inositol-1,4-bisphosphate + H+  (cytosol)
   Genes: PLCB4 or PLCH1 or PLCD4 or PLCL1 or PLCG1 or PLCB2 or PLCE1 or PLCZ1 or PLCH2 or PLCB3 or PLCL2 or PLCD3 or ENSG00000182621 or PLCD1 or ENSG00000197943 or PLCXD2

63. HMR_8815, EC 2.7.1.68
   1-phosphatidyl-1D-myo-inositol-3-phosphate + ATP -> ADP + H+ + phosphatidylinositol-3,5-bisphosphate  (cytosol)
   Genes: PIP5K1B or PIP5K1A or PIP5KL1 or PIP5K1C

64. 1-Phosphatidylinositol-4-Phosphate 5-Kinase (HMR_6580), EC 2.7.1.68
   ATP + PI pool -> 1-phosphatidyl-1D-myo-inositol-5-phosphate + ADP  (Golgi apparatus)
   Genes: PIP5K1B or PIP5K1A or PIP5KL1 or PIP5K1C
   Evidence: PMID 9211928, 10231032, 11493657, 10358929

65. Phosphatidylinositol-3, 4, 5-Trisphosphate 3-Phosphatase (HMR_6584), EC 3.1.3.67
   1-phosphatidyl-1D-myo-inositol-5-phosphate + H2O -> PI pool + Pi  (Golgi apparatus)
   Genes: TPTE2 or PTEN or ENSG00000284792
   Evidence: PMID 7556092, 9367831

66. HMR_6588, EC 2.7.1.137
   1-phosphatidyl-1D-myo-inositol-5-phosphate + ATP -> 1-phosphatidyl-myo-inositol-3,5-bisphosphate + ADP + H+  (Golgi apparatus)
   Genes: PIK3C3
   Evidence: PMID 9211928, 9043658, 11493657, 10358929

67. HMR_6581, EC 2.7.1.68
   ATP + PI pool -> 1-phosphatidyl-1D-myo-inositol-5-phosphate + ADP  (endoplasmic reticulum)
   Genes: PIP5K1B or PIP5K1A or PIP5KL1 or PIP5K1C
   Evidence: PMID 9211928, 10231032, 11493657, 10358929

68. HMR_6585, EC 3.1.3.67
   1-phosphatidyl-1D-myo-inositol-5-phosphate + H2O -> PI pool + Pi  (endoplasmic reticulum)
   Genes: TPTE2 or PTEN or ENSG00000284792
   Evidence: PMID 7556092, 9367831

69. HMR_8827, EC 2.7.1.154
   ATP + PI pool -> 1-phosphatidyl-1D-myo-inositol-3-phosphate + ADP + H+  (endoplasmic reticulum)
   Genes: (PIK3C2A and PIK3C2B) or PIK3C2G

70. HMR_6589, EC 2.7.1.137
   1-phosphatidyl-1D-myo-inositol-5-phosphate + ATP -> 1-phosphatidyl-myo-inositol-3,5-bisphosphate + ADP + H+  (endoplasmic reticulum)
   Genes: PIK3C3
   Evidence: PMID 9211928, 9043658, 11493657, 10358929

71. HMR_8825, EC 2.7.1.154
   1-phosphatidyl-1D-myo-inositol-5-phosphate + ATP -> ADP + phosphatidylinositol-3,5-bisphosphate  (endoplasmic reticulum)
   Genes: (PIK3C2A and PIK3C2B) or PIK3C2G

72. HMR_8799, EC 2.7.1.151
   1D-myo-inositol-1,3,4,5-tetrakisphosphate + ATP -> 1D-myo-inositol-1,3,4,5,6-pentakisphosphate + ADP + H+  (nucleus)
   Genes: IPMK

73. HMR_8803, EC 2.7.1.151
   1D-myo-inositol-1,4,5,6-tetrakisphosphate + ATP -> 1D-myo-inositol-1,3,4,5,6-pentakisphosphate + ADP + H+  (nucleus)
   Genes: IPMK

74. HMR_8804, EC 2.7.1.151
   ATP + D-myo-inositol-1,4,5-trisphosphate -> 1D-myo-inositol-1,4,5,6-tetrakisphosphate + ADP + H+  (nucleus)
   Genes: IPMK

75. HMR_8805, EC 2.7.1.151
   ATP + D-myo-inositol-1,4,5-trisphosphate -> 1D-myo-inositol-1,3,4,5-tetrakisphosphate + ADP + H+  (nucleus)
   Genes: IPMK

76. HMR_8807, EC 3.1.3.67
   H2O + phosphatidylinositol-3,4,5-trisphosphate -> phosphatidylinositol-4,5-bisphosphate + Pi  (nucleus)
   Genes: PTEN or ENSG00000284792

77. HMR_8816
   ATP + phosphatidylinositol-4,5-bisphosphate -> ADP + H+ + phosphatidylinositol-3,4,5-trisphosphate  (nucleus)
   Genes: PIK3CB or PIK3CG or PIK3CA or PIK3CD

78. HMR_8808
   H2O + phosphatidylinositol-3,4,5-trisphosphate -> 1-phosphatidyl-1D-myo-inositol-3,4-bisphosphate + Pi  (nucleus)
   Genes: INPPL1 or INPP5D or ENSG00000281614

79. HMR_8809
   1-phosphatidyl-1D-myo-inositol-3,4-bisphosphate + H2O -> 1-phosphatidyl-1D-myo-inositol-4-phosphate + Pi  (nucleus)
   Genes: MTM1

80. HMR_8819
   1-phosphatidyl-1D-myo-inositol-4-phosphate + ATP -> 1-phosphatidyl-1D-myo-inositol-3,4-bisphosphate + ADP + H+  (nucleus)
   Genes: (PIK3C2A and PIK3C2B) or PIK3C2G

81. HMR_8810
   1-phosphatidyl-1D-myo-inositol-3,4-bisphosphate + H2O -> 1-phosphatidyl-1D-myo-inositol-3-phosphate + Pi  (nucleus)
   Genes: INPP4A or INPP4B

82. HMR_8812
   1-phosphatidyl-1D-myo-inositol-3-phosphate + H2O -> PI pool + Pi  (nucleus)
   Genes: MTM1

83. HMR_8829
   ATP + PI pool -> 1-phosphatidyl-1D-myo-inositol-3-phosphate + ADP + H+  (nucleus)
   Genes: PIK3C3

84. HMR_8814
   1-phosphatidyl-1D-myo-inositol-3-phosphate + ATP -> 1-phosphatidyl-1D-myo-inositol-3,4-bisphosphate + ADP + H+  (nucleus)
   Genes: PIP5K1B or PIP5K1A or PIP5KL1 or PIP5K1C

85. HMR_8811
   1-phosphatidyl-1D-myo-inositol-3,4-bisphosphate + ATP -> ADP + H+ + phosphatidylinositol-3,4,5-trisphosphate  (nucleus)
   Genes: PIP5K1B or PIP5K1A or PIP5KL1 or PIP5K1C

86. HMR_8830
   ATP + PI pool -> 1-phosphatidyl-1D-myo-inositol-4-phosphate + ADP + H+  (nucleus)
   Genes: PI4K2B or PI4KB or PI4K2A or PI4KA or ENSG00000281028

87. HMR_8820
   1-phosphatidyl-1D-myo-inositol-4-phosphate + H2O -> PI pool + Pi  (nucleus)

88. HMR_8831
   ATP + PI pool -> 1-phosphatidyl-1D-myo-inositol-5-phosphate + ADP  (nucleus)
   Genes: PIP5K1B or PIP5K1A or PIP5KL1 or PIP5K1C

89. HMR_8826
   1-phosphatidyl-1D-myo-inositol-5-phosphate + ATP -> ADP + phosphatidylinositol-4,5-bisphosphate  (nucleus)
   Genes: PIP4K2A or PIP4K2C or PIP4K2B or ENSG00000277292

90. HMR_8817
   H2O + phosphatidylinositol-4,5-bisphosphate -> 1-phosphatidyl-1D-myo-inositol-4-phosphate + Pi  (nucleus)
   Genes: SYNJ2 or OCRL or INPP5E or SYNJ1 or INPP5B

91. HMR_8821
   1-phosphatidyl-1D-myo-inositol-4-phosphate + ATP -> ADP + H+ + phosphatidylinositol-4,5-bisphosphate  (nucleus)
   Genes: PIP5K1B or PIP5K1A or PIP5KL1 or PIP5K1C

92. HMR_8818, EC 3.1.4.11
   H2O + phosphatidylinositol-4,5-bisphosphate -> 1,2-diacylglycerol-LD-TAG pool + D-myo-inositol-1,4,5-trisphosphate + H+  (nucleus)
   Genes: PLCB4 or PLCD4 or PLCG1 or PLCB2 or PLCE1 or PLCZ1 or PLCB3 or PLCD3 or ENSG00000182621 or PLCD1 or ENSG00000197943

93. HMR_8823, EC 3.1.4.11
   1-phosphatidyl-1D-myo-inositol-4-phosphate + H2O -> 1,2-diacylglycerol-LD-TAG pool + 1D-myo-inositol-1,4-bisphosphate + H+  (nucleus)
   Genes: ENSG00000182621

94. HMR_8833, EC 3.1.4.11
   H2O + PI pool -> 1,2-diacylglycerol-LD-TAG pool + H+ + inositol-1-phosphate  (nucleus)
   Genes: ENSG00000182621

Genes: PLCB4, PLCH1, PLCD4, PLCL1, PLCG1, PLCB2, PLCE1, PLCZ1, PLCH2, PLCB3, PLCL2, PLCD3, ENSG00000182621, PLCD1, ENSG00000197943, PLCXD2, ENSG00000276429, ENSG00000284017, ISYNA1, MIOX, BPNT2, IMPA1, IMPA2, PIK3C3, MTMR12, MTM1, PIKFYVE, MTMR7, PHPT1, MTMR1, MTMR2, MTMR8, TNS2, NT5DC3, FIG4, PLPPR5, NT5C, SGPP1, CTDSPL2, PTPRQ, MTMR6, DUSP11, PTPDC1, PLPP7, SGPP2, MTMR14, INPPL1, PMPCA, INPP5F, ASB12, NT5M, PLPP6, SACM1L, MDP1, ENSG00000285200, ENSG00000285281, PI4K2B, PI4KB, PI4K2A, PI4KA, ENSG00000281028, PIK3C2A, PIK3C2B, PIK3C2G, PIK3R5, INPP4A, INPP4B, TPTE2, PTEN, ENSG00000284792, PIP5K1B, PIP5K1A, PIP5KL1, PIP5K1C, SYNJ2, OCRL, INPP5E, SYNJ1, INPP5B, PIP4P2, PIP4P1, PIP4K2A, PIP4K2C, PIP4K2B, ENSG00000277292, PIK3CA, PIK3R1, PIK3CB, PIK3R2, PIK3CG, PIK3R3, HCST, PIK3CD, PIK3R6, INPP5A, INPP5K, INPP5J, INPP1, ITPKC, ITPKA, ITPKB, MINPP1, INPP5D, ENSG00000281614, ITPK1, ENSG00000274958, IPMK, IPPK, IP6K2, PPIP5K2, IP6K3, PPIP5K1, IP6K1, NUDT10, NUDT4, NUDT11, NUDT3